halo_metacycmodel_100 (Halo-GEM): aerobic respiration I (cytochrome c)
Organism: an organism that the file does not name
3 reactions and 8 genes.

reaction | equation | compartment | EC | gene rule | PMID
CYTOCHROME-C-OXIDASE-RXN: cytochrome c oxidase | 4 A-REDUCED-TORY-PROTEIN + oxygen + 4 H+ -> 4 Cytochromes-C-Oxidized + 2 H2O | system | 1.9.3.1 | TD01GL001716 or TD01GL001717 or TD01GL001719 | -
NADH-DEHYDROG-A-RXN: NADH:ubiquinone oxidoreductase (H+-transporting);NADH dehydrogenase;NADH-ubiquinone oxidoreductase;proton-translocating NADH-quinone oxidoreductase | NADH + H+ + UQ <-> NAD+ + UQH2 | system | 7.1.1.2 | TD01GL000065 or TD01GL002642 | -
SUCCINATE-DEHYDROGENASE-UBIQUINONE-RXN: succinate dehydrogenase (ubiquinone);succinate:quinone oxidoreductase;succinate-ubiquinone reductase | succinate + UQ -> fumarate + UQH2 | system | 1.3.5.1 | TD01GL001054 or TD01GL001056 or TD01GL001057 | -

Genes: TD01GL001716, TD01GL001717, TD01GL001719, TD01GL000065, TD01GL002642, TD01GL001054, TD01GL001056, TD01GL001057